CL_bin_27_pep (JianfengLiu1/Biohydrogen_GEMs_iMeta): Cofactor and Prosthetic Group Biosynthesis
Organism: an organism or community that the file does not name
50 reactions and 37 genes.
The model file names no subsystems; reactions are grouped by the subsystem or pathway that their identifiers have in BiGG, VMH, KEGG or MetaCyc, so a group may be only a fragment of its pathway.

reaction | equation | compartment | EC | gene rule | PMID
Chorismate pyruvate lyase | Chorismate -> 4-Hydroxybenzoate + Pyruvate | cytosol | 4.1.3.40 | - | -
Hydroxybenzoate octaprenyltransferase | 4-Hydroxybenzoate + All-trans-Octaprenyl diphosphate -> 3-Octaprenyl-4-hydroxybenzoate + Diphosphate | cytosol | 2.5.1.39 | - | -
Octaprenyl-hydroxybenzoate decarboxylase | 3-Octaprenyl-4-hydroxybenzoate + H+ -> 2-Octaprenylphenol + CO2 | cytosol | 4.1.1.98 | CL_bin_27_GM001490 | -
2-Octaprenylphenol hydroxylase | 2-Octaprenylphenol + 0.5 O2 -> 2-Octaprenyl-6-hydroxyphenol | cytosol | - | - | -
1-deoxy-D-xylulose 5-phosphate synthase | Glyceraldehyde 3-phosphate + H+ + Pyruvate -> CO2 + 1-deoxy-D-xylulose 5-phosphate | cytosol | 2.2.1.7 | CL_bin_27_GM000507 | -
1-deoxy-D-xylulose reductoisomerase | 1-deoxy-D-xylulose 5-phosphate + H+ + NADPH -> 2-C-methyl-D-erythritol 4-phosphate + NADP+ | cytosol | 1.1.1.267 | CL_bin_27_GM000174 | -
2-C-methyl-D-erythritol 4-phosphate cytidylyltransferase | 2-C-methyl-D-erythritol 4-phosphate + CTP + H+ -> 4-(cytidine 5'-diphospho)-2-C-methyl-D-erythritol + Diphosphate | cytosol | 2.7.7.60 | CL_bin_27_GM000035 | -
4-(cytidine 5'-diphospho)-2-C-methyl-D-erythritol kinase | 4-(cytidine 5'-diphospho)-2-C-methyl-D-erythritol + ATP -> 2-phospho-4-(cytidine 5'-diphospho)-2-C-methyl-D-erythritol + ADP + H+ | cytosol | 2.7.1.148 | CL_bin_27_GM000770 | -
2-C-methyl-D-erythritol 2,4-cyclodiphosphate synthase | 2-phospho-4-(cytidine 5'-diphospho)-2-C-methyl-D-erythritol -> 2-C-methyl-D-erythritol 2,4-cyclodiphosphate + CMP | cytosol | 4.6.1.12 | CL_bin_27_GM001294 | -
1-hydroxy-2-methyl-2-(E)-butenyl 4-diphosphate reductase (dmpp) | 1-hydroxy-2-methyl-2-(E)-butenyl 4-diphosphate + H+ + NADH -> Dimethylallyl diphosphate + H2O + NAD+ | cytosol | 1.17.1.2 | CL_bin_27_GM000450 or CL_bin_27_GM001386 | -
Dimethylallyltranstransferase | Dimethylallyl diphosphate + Isopentenyl diphosphate -> Geranyl diphosphate + Diphosphate | cytosol | 2.5.1.1 | CL_bin_27_GM000740 or CL_bin_27_GM001218 | -
Geranyltranstransferase | Geranyl diphosphate + Isopentenyl diphosphate -> Farnesyl diphosphate + Diphosphate | cytosol | 2.5.1.10 | CL_bin_27_GM000740 or CL_bin_27_GM001218 | -
Octaprenyl pyrophosphate synthase | Farnesyl diphosphate + 5 Isopentenyl diphosphate -> All-trans-Octaprenyl diphosphate + 5 Diphosphate | cytosol | 2.5.1.90 | CL_bin_27_GM001218 | -
1,4-dihydroxy-2-naphthoate octaprenyltransferase | 1,4-Dihydroxy-2-naphthoate + H+ + All-trans-Octaprenyl diphosphate -> 2-Demethylmenaquinol 8 + CO2 + Diphosphate | cytosol | 2.5.1.74 | CL_bin_27_GM001497 | -
S-adenosylmethione:2-demthylmenaquinole methyltransferase (menaquinone 8) | 2-Demethylmenaquinol 8 + S-Adenosyl-L-methionine -> S-Adenosyl-L-homocysteine + H+ + Menaquinol 8 | cytosol | 2.1.1.163 | CL_bin_27_GM001068 | -
Undecaprenyl diphosphate synthase | Farnesyl diphosphate + 8 Isopentenyl diphosphate + H+ -> 8 Diphosphate + Undecaprenyl diphosphate | cytosol | 2.5.1.31 | CL_bin_27_GM000525 | -
Erythrose 4-phosphate dehydrogenase | D-Erythrose 4-phosphate + H2O + NAD+ <-> 4-Phospho-D-erythronate + 2 H+ + NADH | cytosol | 1.2.1.72 | CL_bin_27_GM000967 or CL_bin_27_GM001343 | -
Erythronate 4-phosphate (4per) dehydrogenase | 4-Phospho-D-erythronate + NAD+ <-> H+ + NADH + 2-Oxo-3-hydroxy-4-phosphobutanoate | cytosol | 1.1.1.290 | CL_bin_27_GM001118 | -
O-Phospho-4-hydroxy-L-threonine:2-oxoglutarate aminotransferase | L-Glutamate + 2-Oxo-3-hydroxy-4-phosphobutanoate <-> 2-Oxoglutarate + O-Phospho-4-hydroxy-L-threonine | cytosol | 2.6.1.52 | CL_bin_27_GM001637 | -
GDP diphosphokinase | ATP + GDP -> AMP + H+ + Guanosine 3',5'-bis(diphosphate) | cytosol | 2.7.6.5 | CL_bin_27_GM000432 or CL_bin_27_GM000958 | -
Guanosine-3',5'-bis(diphosphate) 3'-diphosphatase | H2O + Guanosine 3',5'-bis(diphosphate) -> GDP + Diphosphate | cytosol | 3.1.7.2 | CL_bin_27_GM000432 or CL_bin_27_GM000958 or CL_bin_27_GM001580 | -
GTP cyclohydrolase I | GTP + H2O -> 2-Amino-4-hydroxy-6-(erythro-1,2,3-trihydroxypropyl)dihydropteridine triphosphate + Formate + H+ | cytosol | 3.5.4.16 | CL_bin_27_GM000690 | -
Dihydroneopterin triphosphate pyrophosphatase | 2-Amino-4-hydroxy-6-(erythro-1,2,3-trihydroxypropyl)dihydropteridine triphosphate + H2O -> Dihydroneopterin monophosphate + H+ + Diphosphate | cytosol | 3.6.1.67 | CL_bin_27_GM000955 | -
Dihydroneopterin monophosphate dephosphorylase | Dihydroneopterin monophosphate + H2O -> Dihydroneopterin + Phosphate | cytosol | 3.6.1.- | CL_bin_27_GM000955 | -
Dihydroneopterin aldolase reversible | Dihydroneopterin <-> 6-hydroxymethyl dihydropterin + Glycolaldehyde | cytosol | 4.1.2.25 | CL_bin_27_GM000993 | -
6-hydroxymethyl-dihydropterin pyrophosphokinase | 6-hydroxymethyl dihydropterin + ATP -> 6-hydroxymethyl-dihydropterin pyrophosphate + AMP + H+ | cytosol | 2.7.6.3 | - | -
Dihydropteroate synthase | 4-Aminobenzoate + 6-hydroxymethyl-dihydropterin pyrophosphate -> Dihydropteroate + Diphosphate | cytosol | 2.5.1.15 | CL_bin_27_GM001434 | -
Dihydrofolate synthase | ATP + Dihydropteroate + L-Glutamate -> ADP + 7,8-Dihydrofolate + H+ + Phosphate | cytosol | 6.3.2.12, 6.3.2.17 | CL_bin_27_GM001511 | -
Dihydrofolate reductase | 7,8-Dihydrofolate + H+ + NADPH <-> NADP+ + 5,6,7,8-Tetrahydrofolate | cytosol | 1.5.1.3 | CL_bin_27_GM001187 | -
GTP diphosphokinase | ATP + GTP -> AMP + Guanosine 3'-diphosphate 5'-triphosphate + H+ | cytosol | 2.7.6.5 | CL_bin_27_GM000432 | -
Guanosine 3'-diphosphate 5'-triphosphate 3'-diphosphatase | Guanosine 3'-diphosphate 5'-triphosphate + H2O -> GTP + Diphosphate | cytosol | 3.1.7.2 | CL_bin_27_GM000432 or CL_bin_27_GM000958 or CL_bin_27_GM001580 | -
1-hydroxy-2-methyl-2-(E)-butenyl 4-diphosphate reductase (ipdp) | 1-hydroxy-2-methyl-2-(E)-butenyl 4-diphosphate + H+ + NADH -> H2O + Isopentenyl diphosphate + NAD+ | cytosol | 1.17.1.2 | CL_bin_27_GM000450 or CL_bin_27_GM001386 | -
Lipoyl-adenylate protein ligase | Lipoyl-AMP -> AMP + Lipoate (protein bound) | cytosol | - | CL_bin_27_GM001399 | -
NAD diphosphatase | H2O + NAD+ -> AMP + 2 H+ + NMN | cytosol | 3.6.1.22, 3.6.1.9 | CL_bin_27_GM000956 | -
NAD kinase | ATP + NAD+ -> ADP + H+ + NADP+ | cytosol | 2.7.1.23 | CL_bin_27_GM000526 | -
NAD synthase (nh3) | ATP + Deamino-NAD+ + Ammonium -> AMP + H+ + NAD+ + Diphosphate | cytosol | 6.3.1.5, 6.3.5.1 | CL_bin_27_GM001378 | -
Nicotinamidase | H2O + Nicotinamide -> Nicotinate + Ammonium | cytosol | 3.5.1.19 | CL_bin_27_GM001468 | -
Nicotinic acid mononucleotide pyrophosphorylase | ATP + H2O + Nicotinate + 5-Phospho-alpha-D-ribose 1-diphosphate -> ADP + Nicotinate D-ribonucleotide + Phosphate + Diphosphate | cytosol | 6.3.4.21 | CL_bin_27_GM001469 | -
Naphthoate synthase | O-Succinylbenzoyl-CoA -> CoA + 1,4-Dihydroxy-2-naphthoate | cytosol | 4.1.3.36 | - | -
Pyridoxal 5-phosphate synthase | Glyceraldehyde 3-phosphate + L-Glutamine + D-Ribulose 5-phosphate <-> L-Glutamate + 3 H2O + H+ + Phosphate + Pyridoxal 5'-phosphate | cytosol | 4.3.3.6 | - | -
Glutamyl-tRNA synthetase | ATP + L-Glutamate + TRNA (Glu) -> AMP + L-Glutamyl-tRNA(Glu) + Diphosphate | cytosol | 6.1.1.17, 6.1.1.24 | CL_bin_27_GM000659 | -
Glutamyl-tRNA reductase | L-Glutamyl-tRNA(Glu) + H+ + NADPH -> L-Glutamate 1-semialdehyde + NADP+ + TRNA (Glu) | cytosol | 1.2.1.70 | - | -
Glutamate-1-semialdehyde aminotransferase | L-Glutamate 1-semialdehyde <-> 5-Amino-4-oxopentanoate | cytosol | 5.4.3.8 | CL_bin_27_GM000387 | -
D-alanine transaminase | D-Alanine + Pyridoxal 5'-phosphate -> Pyridoxamine 5'-phosphate + Pyruvate | cytosol | - | CL_bin_27_GM000873 | -
Pyridoxamine 5'-phosphate oxidase | H2O + O2 + Pyridoxamine 5'-phosphate -> Hydrogen peroxide + Ammonium + Pyridoxal 5'-phosphate | cytosol | 1.4.3.5 | - | -
Alanine transaminase | L-Alanine + Pyridoxal 5'-phosphate -> Pyridoxamine 5'-phosphate + Pyruvate | cytosol | - | CL_bin_27_GM000873 | -
Riboflavin kinase | ATP + Riboflavin C17H20N4O6 -> ADP + FMN C17H19N4O9P + H+ | cytosol | 2.7.1.26 | CL_bin_27_GM001368 | -
FMN adenylyltransferase | ATP + FMN C17H19N4O9P + H+ -> FAD + Diphosphate | cytosol | 2.7.7.2 | CL_bin_27_GM001368 | -
Thiamine kinase | ATP + Thiamin -> ADP + H+ + Thiamin monophosphate | cytosol | 2.7.1.89 | - | -
Thiamine-phosphate kinase | ATP + Thiamin monophosphate -> ADP + Thiamine diphosphate | cytosol | 2.7.4.16 | CL_bin_27_GM000777 | -

Genes: CL_bin_27_GM000873, CL_bin_27_GM001068, CL_bin_27_GM000770, CL_bin_27_GM001187, CL_bin_27_GM001511, CL_bin_27_GM001497, CL_bin_27_GM000993, CL_bin_27_GM001434, CL_bin_27_GM000740, CL_bin_27_GM001218, CL_bin_27_GM000450, CL_bin_27_GM001386, CL_bin_27_GM000955, CL_bin_27_GM000174, CL_bin_27_GM000507, CL_bin_27_GM000967, CL_bin_27_GM001343, CL_bin_27_GM001368, CL_bin_27_GM000387, CL_bin_27_GM000432, CL_bin_27_GM000958, CL_bin_27_GM001580, CL_bin_27_GM000659, CL_bin_27_GM000690, CL_bin_27_GM001399, CL_bin_27_GM001294, CL_bin_27_GM000035, CL_bin_27_GM000956, CL_bin_27_GM000526, CL_bin_27_GM001378, CL_bin_27_GM001469, CL_bin_27_GM001468, CL_bin_27_GM001637, CL_bin_27_GM001490, CL_bin_27_GM001118, CL_bin_27_GM000777, CL_bin_27_GM000525